AGORA2 Escherichia coli RN587 1: Aminosugar metabolism
Organism: Escherichia coli RN587 1
13 reactions and 13 genes.

1. N-Acetylneuraminate lyase (ACNML), EC 4.1.3.3
   N-acetylneuraminate => N-acetyl-D-mannosamine + Pyruvate  (cytosol)
   Genes: ECRN5871_RS10705

2. N-Acetyl-D-Mannosamine Kinase (AMANK), EC 2.7.1.60
   N-acetyl-D-mannosamine + ATP => N-acetyl-D-mannosamine 6-phosphate(2-) + ADP + proton  (cytosol)
   Genes: ECRN5871_RS10690

3. N-acetylmannosamine 6-phosphate epimerase (AMANAPEr), EC 5.1.3.9
   N-acetyl-D-mannosamine 6-phosphate(2-) <=> N-acetyl-D-glucosamine 6-phosphate(2-)  (cytosol)
   Genes: ECRN5871_RS10695

4. N-Acetylglucosamine-6-Phosphate Deacetylase (AGDC), EC 3.5.1.25
   N-acetyl-D-glucosamine 6-phosphate(2-) + Water => Acetate + D-Glucosamine 6-phosphate  (cytosol)
   Genes: ECRN5871_RS20485

5. Glucosamine-6-Phosphate Deaminase (G6PDA), EC 3.5.99.6
   D-Glucosamine 6-phosphate + Water => D-Fructose 6-phosphate + Ammonium  (cytosol)
   Genes: ECRN5871_RS20480

6. Glutamine-Fructose-6-Phosphate Transaminase (GF6PTA), EC 2.6.1.16
   D-Fructose 6-phosphate + L-glutamine => D-Glucosamine 6-phosphate + L-glutamate  (cytosol)
   Genes: 670899.3.2167.peg

7. UDP-N-acetyl-D-glucosamine 2-epimerase (Hydrolysis) (UAG2EMA), EC 3.2.1.183, 5.1.3.14, 5.1.3.7
   Water + UDP-N-acetyl-alpha-D-glucosamine(2-) <=> N-acetyl-D-mannosamine + proton + UDP  (cytosol)
   Genes: ECRN5871_RS13390

8. UDP-N-Acetylglucosamine Diphosphorylase (UAGDP), EC 2.7.7.23
   N-Acetyl-D-glucosamine 1-phosphate + proton + UTP => Diphosphate + UDP-N-acetyl-alpha-D-glucosamine(2-)  (cytosol)
   Genes: 670899.3.2166_5_4.peg

9. UDP-N-acetylglucosamine 2-epimerase (UAG2E), EC 5.1.3.14
   UDP-N-acetyl-alpha-D-glucosamine(2-) <=> UDP-N-acetyl-D-mannosamine  (cytosol)
   Genes: ECRN5871_RS13390

10. UDP-N-acetyl-D-mannosamine oxidoreductase (UACMAMO), EC 1.1.1.336
   Water + 2 Nicotinamide adenine dinucleotide + UDP-N-acetyl-D-mannosamine => 3 proton + 2 Nicotinamide adenine dinucleotide - reduced + UDP-N-acetyl-D-mannosaminouronate  (cytosol)
   Genes: ECRN5871_RS13395

11. UDP-N-Acetylglucosamine 4-Epimerase (UAG4E), EC 5.1.3.7
   UDP-N-acetyl-alpha-D-glucosamine(2-) <=> UDP-N-acetyl-D-galactosamine(2-)  (cytosol)
   Genes: ECRN5871_RS20135 or (ECRN5871_RS04920 or ECRN5871_RS20135)

12. UDP-N-acetylglucosamine acyltransferase (UAGAAT), EC 2.3.1.129
   (R)-3-Hydroxytetradecanoyl-[acyl-carrier protein] + UDP-N-acetyl-alpha-D-glucosamine(2-) <=> acyl carrier protein + UDP-3-O-(3-hydroxytetradecanoyl)-N-acetylglucosamine  (cytosol)
   Genes: ECRN5871_RS17345

13. UDP-N-acetylglucosamine 1-carboxyvinyltransferase (EC 2.5.1.7) (UAGCVT_r)
   Phosphoenolpyruvate + UDP-N-acetyl-alpha-D-glucosamine(2-) <=> hydrogenphosphate + UDP-N-acetyl-3-O-(1-carboxyvinyl)-D-glucosamine  (cytosol)
   Genes: ECRN5871_RS10565